Path2Models BMID000000140861: Riboflavin metabolism
Organism: Synechocystis sp. PCC 6803 substr. GT-I
10 reactions and 10 genes.
The model assigns no subsystems; reactions are grouped by the KEGG pathway of their KEGG reaction, so a group may be only a fragment of its pathway. Arrows are two-way because the pipeline did not curate directions.

reaction | equation | compartment | EC | gene rule | PMID
MNXR55426_i: ATP:FMN adenylyltransferase | H(+) + ATP + flavin mononucleotide <=> diphosphate(3-) + FAD | intracellular | 2.7.7.2 | SYNGTI_1120 or MetaCyc_GJOT_1134_MONOMER | -
MNXR2835_i: GTP 7,8-8,9-dihydrolase (diphosphate-forming) | 3 H2O + GTP <=> 2 H(+) + diphosphate(3-) + formate + 2,5-diamino-4-hydroxy-6-(5-phosphonatoribosylamino)pyrimidine(3-) | intracellular | 3.5.4.25 | SYNGTI_1615 or MetaCyc_GJOT_1635_MONOMER | -
MNXR1583_i: 2,5-Diamino-6-hydroxy-4-(5-phosphoribosylamino)-pyrimidine 2-aminohydrolase | H(+) + H2O + 2,5-diamino-4-hydroxy-6-(5-phosphonatoribosylamino)pyrimidine(3-) <=> NH4(+) + 5-amino-6-(5-phospho-D-ribosylamino)uracil | intracellular | 3.5.4.26 | SYNGTI_2331 or MetaCyc_GJOT_2373_MONOMER | -
MNXR745_i: 5-amino-6-(5-phosphoribitylamino)uracil:NADP+ 1'-oxidoreductase | H(+) + 5-amino-6-(5-phospho-D-ribosylamino)uracil + NADPH <=> 5-amino-6-(5-phospho-D-ribitylamino)uracil + NADP(+) | intracellular | 1.1.1.193 | SYNGTI_2331 or MetaCyc_GJOT_2373_MONOMER | -
MNXR4352_i: R07280 | 5-amino-6-(D-ribitylamino)uracil + phosphate <=> 5-amino-6-(5-phospho-D-ribitylamino)uracil + H2O | intracellular | 3.1.3.- | - | -
MNXR55201_i: D-ribulose 5-phosphate formate-lyase (L-3,4-dihydroxybutan-2-one 4-phosphate-forming) | H(+) + 1-deoxy-L-glycero-tetrulose 4-phosphate + formate <=> D-ribulose 5-phosphate(2-) | intracellular | 4.1.99.12 | SYNGTI_1615 or MetaCyc_GJOT_1635_MONOMER | -
MNXR55877_i: ATP:riboflavin 5'-phosphotransferase | H(+) + flavin mononucleotide + ADP <=> riboflavin + ATP | intracellular | 2.7.1.26 | SYNGTI_1120 or MetaCyc_GJOT_1134_MONOMER | -
MNXR4584_i: 6,7-Dimethyl-8-(1-D-ribityl)lumazine:6,7-dimethyl-8-(1-D-ribityl)lumazine 2,3-butanediyltransferase | H(+) + riboflavin + 5-amino-6-(D-ribitylamino)uracil <=> H(+) + 2 6,7-dimethyl-8-(1-D-ribityl)lumazine | intracellular | 2.5.1.9 | SYNGTI_2063 or MetaCyc_GJOT_2094_MONOMER | -
MNXR55878_i: 5-amino-6-(D-ribitylamino)uracil butanedionetransferase | H(+) + 6,7-dimethyl-8-(1-D-ribityl)lumazine + 2 H2O + phosphate <=> H(+) + 1-deoxy-L-glycero-tetrulose 4-phosphate + 5-amino-6-(D-ribitylamino)uracil | intracellular | 2.5.1.78, 2.5.1.9 | SYNGTI_0993 or MetaCyc_GJOT_1004_MONOMER | -
MNXR57281_i: CTP:riboflavin 5'-phosphotransferase | H(+) + CDP + flavin mononucleotide <=> riboflavin + CTP(3-) | intracellular | 2.7.1.161 | SYNGTI_1120 | -